KBase model GCF_000011325.1: Pyrimidine metabolism
Organism: Corynebacterium glutamicum ATCC 13032
31 reactions and 26 genes.
The model file names no subsystems; reactions are grouped by the subsystem or pathway that their identifiers have in BiGG, VMH, KEGG or MetaCyc, so a group may be only a fragment of its pathway.

1. ATP:CMP phosphotransferase, EC 2.7.4.14, 2.7.4.25
   ATP + CMP + H+ <-> ADP + CDP  (cytosol)
   Genes: cmk

2. 2'-Deoxycytidine diphosphate:oxidized-thioredoxin 2'-oxidoreductase, EC 1.17.4.1
   CDP + trdrd -> H2O + dCDP + trdox  (cytosol)
   Genes: nrdE and nrdF and nrdI

3. ATP:dCDP phosphotransferase, EC 2.7.4.6
   ATP + dCDP <-> ADP + dCTP  (cytosol)
   Genes: ndk

4. ATP:dCMP phosphotransferase, EC 2.7.4.14, 2.7.4.25
   ATP + H+ + dCMP <-> ADP + dCDP  (cytosol)
   Genes: cmk

5. NADPH:oxidized-thioredoxin oxidoreductase, EC 1.6.4.5, 1.8.1.9
   NADPH + H+ + trdox <-> NADP + trdrd  (cytosol)
   Genes: CGL_RS03460 and trxB

6. 2'-Deoxyuridine 5'-diphosphate:oxidized-thioredoxin 2'-oxidoreductase, EC 1.17.4.1
   UDP + trdrd -> H2O + dUDP + trdox  (cytosol)
   Genes: nrdE and nrdI and nrdF

7. ATP:dUDP phosphotransferase, EC 2.7.4.6
   ATP + dUDP <-> ADP + dUTP  (cytosol)
   Genes: ndk

8. dUTP nucleotidohydrolase, EC 3.6.1.19, 3.6.1.23
   H2O + dUTP -> PPi + 2 H+ + dUMP  (cytosol)
   Genes: dut

9. 2'-Deoxyuridine 5'-monophosphate phosphohydrolase, EC 3.1.3.5
   H2O + dUMP -> Phosphate + Deoxyuridine  (cytosol)
   Genes: CGL_RS01710

10. 5,10-Methylenetetrahydrofolate:dUMP C-methyltransferase, EC 2.1.1.45
   5-10-Methylenetetrahydrofolate + dUMP -> dTMP + Dihydrofolate  (cytosol)
   Genes: CGL_RS04245

11. Thymidylate 5'-phosphohydrolase, EC 3.1.3.35, 3.1.3.5
   H2O + dTMP -> Phosphate + Thymidine  (cytosol)
   Genes: CGL_RS01710

12. ATP:dTMP phosphotransferase, EC 2.7.4.12, 2.7.4.13, 2.7.4.9
   ATP + H+ + dTMP <-> ADP + dTDP  (cytosol)
   Genes: CGL_RS03750

13. ATP:dTDP phosphotransferase, EC 2.7.4.6
   ATP + dTDP <-> ADP + TTP  (cytosol)
   Genes: ndk

14. ATP:CDP phosphotransferase, EC 2.7.4.6
   ATP + CDP <-> ADP + CTP  (cytosol)
   Genes: ndk

15. UTP:ammonia ligase(ADP-forming), EC 6.3.4.2
   ATP + NH3 + UTP <-> ADP + Phosphate + CTP + 2 H+  (cytosol)
   Genes: CGL_RS07090

16. 2'-Deoxycytidine 5'-monophosphate phosphohydrolase, EC 3.1.3.-, 3.1.3.5
   H2O + dCMP -> Phosphate + Deoxycytidine  (cytosol)
   Genes: CGL_RS01710

17. Cytosine aminohydrolase, EC 3.5.4.1
   H2O + H+ + Cytosine -> NH3 + Uracil  (cytosol)
   Genes: CGL_RS00430

18. uracil hydro-lyase (adding D-ribose 5-phosphate;pseudouridine-5'-phosphate-forming), EC 3.2.-.-, 4.2.1.70
   Uracil + ribose-5-phosphate -> H2O + Pseudouridine 5'-phosphate  (cytosol)
   Genes: (truB and truA) or (CGL_RS07135 and CGL_RS10610 and CGL_RS01655)

19. UMP:diphosphate phospho-alpha-D-ribosyltransferase, EC 2.4.2.9
   Uracil + PRPP -> PPi + H+ + UMP  (cytosol)
   Genes: pyrR and upp

20. Uridine 5'-monophosphate phosphohydrolase, EC 3.1.3.5
   H2O + UMP -> Phosphate + Uridine  (cytosol)
   Genes: CGL_RS01710

21. ATP:UMP phosphotransferase, EC 2.7.4.14, 2.7.4.22, 2.7.4.4
   ATP + H+ + UMP -> ADP + UDP  (cytosol)

22. Orotidine-5'-phosphate:diphosphate phospho-alpha-D-ribosyl-transferase, EC 2.4.2.10
   PRPP + Orotate -> PPi + H+ + Orotidylic acid  (cytosol)
   Genes: pyrE

23. orotidine-5'-phosphate carboxy-lyase (UMP-forming), EC 4.1.1.23
   H+ + Orotidylic acid -> CO2 + UMP  (cytosol)
   Genes: pyrF

24. (S)-Dihydroorotate amidohydrolase, EC 3.5.2.3
   H2O + S-Dihydroorotate <-> H+ + N-Carbamoyl-L-aspartate  (cytosol)
   Genes: CGL_RS08055

25. Cytidine-5'-monophosphate phosphohydrolase, EC 3.1.3.5, 3.1.3.91
   H2O + CMP -> Phosphate + Cytidine  (cytosol)
   Genes: CGL_RS01710

26. ITP:cytidine 5'-phosphotransferase, EC 2.7.1.48
   ITP + Cytidine <-> CMP + H+ + IDP  (cytosol)
   Genes: cmk

27. 5-Methylcytosine aminohydrolase, EC 3.5.4.1
   H2O + H+ + 5-Methylcytosine -> NH3 + Thymine  (cytosol)
   Genes: CGL_RS00430

28. hydrogen-carbonate:L-glutamine amido-ligase (ADP-forming, carbamate-phosphorylating), EC 6.3.5.5
   H2O + 2 ATP + L-Glutamine + H2CO3 -> 2 ADP + Phosphate + L-Glutamate + 2 H+ + Carbamoylphosphate  (cytosol)
   Genes: carB and carA

29. Carbamoyl-phosphate:L-aspartate carbamoyltransferase, EC 2.1.3.2
   L-Aspartate + Carbamoylphosphate -> Phosphate + H+ + N-Carbamoyl-L-aspartate  (cytosol)
   Genes: CGL_RS08060

30. ATP:UDP phosphotransferase, EC 2.7.4.6
   ATP + UDP <-> ADP + UTP  (cytosol)
   Genes: ndk

31. UTP:L-glutamine amido-ligase (ADP-forming), EC 6.3.4.2
   H2O + ATP + L-Glutamine + UTP -> ADP + Phosphate + L-Glutamate + CTP + 2 H+  (cytosol)
   Genes: CGL_RS07090

Genes: cmk, ndk, CGL_RS01710, pyrF, CGL_RS00430, pyrE, CGL_RS08055, truB, truA, CGL_RS07135, CGL_RS10610, CGL_RS01655, pyrR, upp, CGL_RS07090, CGL_RS08060, carB, carA, nrdE, nrdF, nrdI, dut, CGL_RS03750, CGL_RS03460, trxB, CGL_RS04245